UMP biosynthesis I in an organism or community that the file does not name
Subsystem of bin_197 (David-Lee86/min-com-choc), a genome-scale metabolic model of an organism or community that the file does not name. It holds 6 reactions and 13 genes.

reaction | equation | compartment | EC | gene rule | PMID
Carbon-dioxide:L-glutamine amido-ligase (ADP-forming, | 2 ATP + L-glutamine + hydrogencarbonate + H2O => L-glutamate + carbamoyl phosphate + 2 ADP + phosphate + 2 H+ | cytosol | - | (bin_197_contig2_31332_31856_+) or (bin_197_contig7_165687_165923_-) or (bin_197_contig7_166575_167669_-) or (bin_197_contig2_30790_31263_+) or (bin_197_contig7_163408_165624_-) or (bin_197_contig7_165980_166582_-) or (bin_197_contig2_31849_34911_+) | -
Carbamoyl-phosphate:L-aspartate carbamoyltransferase | L-aspartate + carbamoyl phosphate => H+ + N-carbamoyl-L-aspartate + phosphate | cytosol | - | bin_197_contig7_168962_169897_- | -
(S)-Dihydroorotate amidohydrolase | H+ + N-carbamoyl-L-aspartate => (S)-dihydroorotate + H2O | cytosol | - | (bin_197_contig2_262489_263559_-) or (bin_197_contig7_167666_168958_-) | -
dihydroorotate dehydrogenase | an electron-transfer quinone + (S)-dihydroorotate => an electron-transfer quinol + orotate | cytosol | - | bin_197_contig7_162448_163365_- | -
Orotidine-5'-phosphate:pyrophosphate phosphoribosyltransferase | 5-phospho-α-D-ribose 1-diphosphate + orotate => orotidine 5'-phosphate + diphosphate | cytosol | - | bin_197_contig7_161098_161736_- | -
Orotidine-5'-phosphate carboxy-lyase | H+ + orotidine 5'-phosphate => CO2 + UMP | cytosol | - | bin_197_contig7_161738_162451_- | -